2702.511 (emmamglass/bacterialvaginosis_interactions): Fructose and mannose metabolism
Organism: Gardnerella vaginalis
6 reactions and 6 genes.
The model file names no subsystems; reactions are grouped by the subsystem or pathway that their identifiers have in BiGG, VMH, KEGG or MetaCyc, so a group may be only a fragment of its pathway.
Identifiers like gvg:HMPREF0421_20695 are KEGG genes, often of other species, which seem to stand in for this genome's matching genes.

1. L-Fuconate hydro-lyase (rxn02617_c), EC 4.2.1.68
   L-Fuconate → 2-Dehydro-3-deoxy-L-fuconate + H2O  (cytosol)
   Genes: gvg:HMPREF0421_20695

2. D-Mannose 6-phosphate 1,6-phosphomutase (rxn32754_c), EC 5.4.2.8
   D-Mannose1-phosphate ⇌ D-mannose-6-phosphate  (cytosol)
   Genes: myl:C3E77_03450

3. L-Fuculose-1-Phosphate Lactaldehyde-Lyase (rxn31851_c), EC 4.1.2.17
   L-Fuculose1-phosphate ⇌ Glycerone-phosphate + L-Lactaldehyde  (cytosol)
   Genes: rpne:NCTC8284_00979

4. D-Fructose 1-phosphate D-glyceraldehyde-3-phosphate-lyase (rxn38459_c), EC 4.1.2.13
   D-fructose-1-phosphate ⇌ D-Glyceraldehyde + Glycerone-phosphate  (cytosol)
   Genes: gvg:HMPREF0421_20056

5. ATP:D-fructose 6-phosphotransferase (rxn32658_c), EC 2.7.1.1, 2.7.1.4
   ATP + D-Fructose ⇌ ADP + H+ + 6-O-phosphonato-beta-D-fructofuranose  (cytosol)
   Genes: gvh:HMPREF9231_0350

6. L-fucose:NAD+ 1-oxidoreductase (rxn14044_c), EC 1.1.1.122
   L-Fucose + NAD ⇌ L-Fucono-1,5-lactone + NADH + H+  (cytosol)
   Genes: gvg:HMPREF0421_20694

Genes: gvg:HMPREF0421_20695, myl:C3E77_03450, rpne:NCTC8284_00979, gvg:HMPREF0421_20056, gvh:HMPREF9231_0350, gvg:HMPREF0421_20694